One subsystem of AGORA2 Staphylococcus capitis QN1, a genome-scale metabolic model of Staphylococcus capitis QN1, version 2.01: 10 reactions and 12 genes.

1. D-Fructose 1-Phosphate D-Glyceraldehyde-3-Phosphate-Lyase, EC 4.1.2.13
   D-Fructose 1-phosphate ⇌ Dihydroxyacetone phosphate + D-Glyceraldehyde  (cytosol)
   Genes: g.25284.CDS.1335
   Rhea 30854; KEGG R02568; MetaNetX MNXR99460

2. Triokinase, EC 2.7.1.28
   ATP + D-Glyceraldehyde → ADP + Glyceraldehyde 3-phosphate + H+  (cytosol)
   Genes: g.25284.CDS.655 or g.25284.CDS.1466
   KEGG R01059; MetaNetX MNXR104940

3. Fucokinase, EC 2.7.1.52
   ATP + L-fucose → ADP + L-Fucose 1-phosphate + H+  (cytosol)
   Genes: g.25284.CDS.46
   MetaNetX MNXR99595

4. Hexokinase (D-Mannose:ATP), EC 2.7.1.1, 2.7.1.7
   ATP + D-Mannose → ADP + H+ + D-Mannose 6-phosphate  (cytosol)
   Rhea 11031; KEGG R01326; MetaNetX MNXR95795

5. Mannose-6-Phosphate Isomerase, EC 5.3.1.8
   D-Mannose 6-phosphate ⇌ D-Fructose 6-phosphate  (cytosol)
   Genes: ((g.25284.CDS.1448)) or ((g.25284.CDS.1312))
   KEGG R01819; MetaNetX MNXR101382

6. mannitol-1-phosphate 5-dehydrogenase, EC 1.1.1.17
   D-Mannitol 1-phosphate + NAD+ ⇌ D-Fructose 6-phosphate + H+ + NADH  (cytosol)
   Genes: ((g.25284.CDS.1185)) or ((g.25284.CDS.1185))
   MetaNetX MNXR83262

7. UTP:D-Fructose-6-Phosphate 1-Phosphotransferase
   D-Fructose 6-phosphate + UTP → D-Fructose 1,6-bisphosphate + H+ + UDP  (cytosol)
   Genes: g.25284.CDS.1796 or g.25284.CDS.1540
   MetaNetX MNXR105312

8. Phosphomannomutase, EC 5.4.2.8
   D-Mannose 1-phosphate ⇌ D-Mannose 6-phosphate  (cytosol)
   Genes: g.25284.CDS.2353
   Rhea 11143; KEGG R01818; MetaNetX MNXR101729

9. xylose isomerase, EC 5.3.1.5
   D-glucose ⇌ D-Fructose  (cytosol)
   Genes: g.25284.CDS.2232
   MetaNetX MNXR93649

10. Hexokinase (D-Fructose:ATP), EC 2.7.1.1, 2.7.1.4
   ATP + D-Fructose → ADP + D-Fructose 6-phosphate + H+  (cytosol)
   Genes: g.25284.CDS.1061
   KEGG R00867; MetaNetX MNXR100614

Genes: g.25284.CDS.1335, g.25284.CDS.46, g.25284.CDS.1061, g.25284.CDS.1185, g.25284.CDS.1448, g.25284.CDS.1312, g.25284.CDS.2353, g.25284.CDS.655, g.25284.CDS.1466, g.25284.CDS.2232, g.25284.CDS.1796, g.25284.CDS.1540

Subsystem: Fructose and mannose metabolism